One subsystem of SRR9220163.asm1 (Gibbons-Lab/2021_microbiome_course_data), a genome-scale metabolic model of an organism or community that the file does not name: 25 reactions and 19 genes.
The model file names no subsystems; reactions are grouped by the subsystem or pathway that their identifiers have in BiGG, VMH, KEGG or MetaCyc, so a group may be only a fragment of its pathway.

reaction | equation | compartment | EC | gene rule | PMID
Acireductone dioxygenase | 1,2-Dihydroxy-5-(methylthio)pent-1-en-3-one + O2 => 4-Methylthio-2-oxobutanoate + Formate + H+ | cytosol | 1.13.11.54 | - | -
Methionine transaminase | 4-Methylthio-2-oxobutanoate + L-Glutamate <=> 2-Oxoglutarate + H+ + L-Methionine | cytosol | 2.6.1.5, 2.6.1.57 | k141_33_206 | -
Methionine adenosyltransferase | ATP + H2O + L-Methionine => S-Adenosyl-L-methionine + Phosphate + Diphosphate | cytosol | 2.5.1.6 | k141_45_1 or k141_54_34 or (k141_45_1 and k141_54_34) | -
Cytosine 5 methyltransferase | S-Adenosyl-L-methionine + Cytosine <=> 5-Methylcytosine + S-Adenosyl-L-homocysteine + H+ | cytosol | 2.1.1.37 | k141_56_17 | -
S-adenosylhomocysteine nucleosidase | S-Adenosyl-L-homocysteine + H2O => Adenine + S-Ribosyl-L-homocysteine | cytosol | 3.2.2.9 | k141_40_5 | -
S-ribosylhomocysteine cleavage enzyme | S-Ribosyl-L-homocysteine => 4,5-dihydroxy-2,3-pentanedione + L-Homocysteine | cytosol | 4.4.1.21 | k141_33_224 | -
4,5-dihydroxy-2,3-pentanedione cyclization (spontaneous) | 4,5-dihydroxy-2,3-pentanedione => H2O + 4-hydroxy-5-methyl-3(2H)-furanone | cytosol | - | none (spontaneous) | -
Adenosylhomocysteinase | S-Adenosyl-L-homocysteine + H2O <=> Adenosine + L-Homocysteine | cytosol | 3.3.1.1 | k141_40_5 | -
Cystathionine beta synthase | L-Homocysteine + L-Serine => L-Cystathionine + H2O | cytosol | 4.2.1.22 | k141_33_222 | -
Cystathionine g lyase | L-Cystathionine + H2O => 2-Oxobutanoate + L-Cysteine + Ammonium | cytosol | 4.4.1.1 | k141_33_223 or k141_47_165 | -
Metb1 (rev) | O Acetyl L homoserine + L-Cysteine <=> Acetate + L-Cystathionine + H+ | cytosol | 2.5.1.48 | k141_33_223 | -
Cystathionine b-lyase | L-Cystathionine + H2O => L-Homocysteine + Ammonium + Pyruvate | cytosol | 4.4.1.8 | k141_33_223 or k141_6_108 | -
Homocysteine S-methyltransferase | S-Adenosyl-L-methionine + L-Homocysteine => S-Adenosyl-L-homocysteine + H+ + L-Methionine | cytosol | 2.1.1.10 | k141_54_76 | -
Methionine g lyase | H2O + L-Methionine => 2-Oxobutanoate + Methanethiol + Ammonium | cytosol | 4.4.1.11 | k141_33_223 or k141_47_165 | -
O acetylhomoserine  thiol  lyase | O Acetyl L homoserine + Methanethiol => Acetate + H+ + L-Methionine | cytosol | 2.5.1.49 | k141_30_149 | -
MS_1 | L-Homocysteine + 5 Methyltetrahydropteroyltri L glutamate C25H36N8O12 <=> Tetrahydropteroyltri L glutamate C24H34N8O12 + L-Methionine | cytosol | - | k141_15_189 | -
O succinylhomoserine lyase  H2S | Hydrogen sulfide + O-Succinyl-L-homoserine <=> L-Homocysteine + Succinate + H+ | cytosol | 2.5.1.-, 2.5.1.48 | k141_33_223 | -
O-succinylhomoserine lyase (H2S) | Hydrogen sulfide + O-Succinyl-L-homoserine <=> H+ + L-Homocysteine + Succinate | cytosol | 2.5.1.-, 2.5.1.48 | k141_33_223 | -
Methionine synthase | 5-Methyltetrahydrofolate + L-Homocysteine => H+ + L-Methionine + 5,6,7,8-Tetrahydrofolate | cytosol | 2.1.1.13 | - | -
O-succinylhomoserine lyase (L-cysteine) | L-Cysteine + O-Succinyl-L-homoserine => L-Cystathionine + H+ + Succinate | cytosol | 2.5.1.48 | k141_33_223 or k141_47_165 | -
L-methionine-S-oxide reductase | L-Methionine Sulfoxide + Reduced thioredoxin => H2O + L-Methionine + Oxidized thioredoxin | cytosol | 1.8.4.13, 1.8.4.14 | k141_28_26 or k141_33_96 or k141_45_36 or k141_47_174 or k141_48_110 or k141_51_112 or (k141_33_96 and k141_45_36) or (k141_33_96 and k141_47_174) or (k141_33_96 and k141_48_110) | -
L-methionine-R-sulfoxide reductase | L-methionine-R-sulfoxide + Reduced thioredoxin => H2O + L-Methionine + Oxidized thioredoxin | cytosol | 1.8.4.14 | k141_28_26 or k141_33_96 or k141_45_36 or k141_47_174 or (k141_28_26 and k141_33_96) or (k141_33_96 and k141_45_36) or (k141_33_96 and k141_47_174) | -
O succinylhomoserine lyase  elimination   reversible | H2O + O-Succinyl-L-homoserine => 2-Oxobutanoate + H+ + Ammonium + Succinate | cytosol | 2.5.1.48, 4.2.99.9 | k141_33_223 | -
Homoserine O trans acetylase | Acetyl-CoA + L-Homoserine => O Acetyl L homoserine + Coenzyme A | cytosol | 2.3.1.31 | - | -
O acetylhomoserine  thiol  lyase | O Acetyl L homoserine + Hydrogen sulfide => Acetate + H+ + L-Homocysteine | cytosol | 2.5.1.49 | k141_33_223 | -

Genes: k141_40_5, k141_30_149, k141_33_223, k141_33_206, k141_47_165, k141_6_108, k141_33_222, k141_56_17, k141_54_76, k141_45_1, k141_54_34, k141_28_26, k141_33_96, k141_45_36, k141_47_174, k141_48_110, k141_51_112, k141_15_189, k141_33_224

Subsystem: Methionine Metabolism